One subsystem of metacyc_16_0_correct_with_REVERSE (sthiele/pyasp), a genome-scale metabolic model of an organism or community that the file does not name: 4 reactions.
The model file names no subsystems; reactions are grouped by the subsystem or pathway that their identifiers have in BiGG, VMH, KEGG or MetaCyc, so a group may be only a fragment of its pathway.

- cyclo-dopa 5-O-glucoside: C15H18NO9 + UDP-D-glucuronate: C15H19N2O18P2 -> H+: H + cyclo-dopa glucuronylglucoside: C21H25NO15 + UDP: C9H11N2O12P2 in the CCO-CYTOSOL. UDP-glucuronate:cyclo-DOPA-5-O-glucoside2'-O-beta-D-glucuronosyltransferase, no gene assigned.
- 2 H+: H + cyclo-dopa glucuronylglucoside: C21H25NO15 + betalamate: C9H7NO5 -> amaranthin: C30H32N2O19 + H2O: H2O in the CCO-CYTOSOL. R08818, no gene assigned.
- amaranthin: C30H32N2O19 + 1-O-coumaroyl-beta-D-glucose: C15H18O8 -> celosianin I: C39H38N2O21 + beta-D-glucose: C6H12O6 in the CCO-CYTOSOL. RXN-8492, no gene assigned.
- amaranthin: C30H32N2O19 + 1-O-feruloyl-beta-D-glucose: C16H20O9 -> celosianin II: C40H40N2O22 + beta-D-glucose: C6H12O6 in the CCO-CYTOSOL. 1-O-feruloyl-beta-D-glucose:amaranthin feruloyltransferase, no gene assigned.

Subsystem: amaranthin biosynthesis